Pathway: Xylene degradation - Pseudomonas putida NBRC 14164
KEGG pathway ppun00622
Organism: Pseudomonas putida NBRC 14164 (Prokaryotes > Bacteria > other Gammaproteobacteria > Pseudomonas)
Genes are placed on KEGG's reference pathway by orthology. The organism may not use every step.
Class: Metabolism > Xenobiotics biodegradation and metabolism

[Benzoate degradation, benzoate => catechol / methylbenzoate => methylcatechol (module M00551, complete in this genome)]
Step 1: Benzoate => (1R,6S)-1,6-Dihydroxycyclohexa-2,4-diene-1-carboxylate. Benzoate + NADH + H+ + Oxygen <=> (1R,6S)-1,6-Dihydroxycyclohexa-2,4-diene-1-carboxylate + NAD+ (R05621, EC 1.14.12.10). Catalysed by benzoate/toluate 1,2-dioxygenase subunit alpha: benA (PP4_25370), benA (PP4_48210); benzoate/toluate 1,2-dioxygenase subunit beta: benB (PP4_25380), benB (PP4_48200); benzoate/toluate 1,2-dioxygenase reductase component: benC (PP4_25390), benC (PP4_48190).
Step 2: (1R,6S)-1,6-Dihydroxycyclohexa-2,4-diene-1-carboxylate => Catechol. (1R,6S)-1,6-Dihydroxycyclohexa-2,4-diene-1-carboxylate + NAD+ <=> Catechol + NADH + CO2 + H+ (R00813, EC 1.3.1.25). Catalysed by dihydroxycyclohexadiene carboxylate dehydrogenase: benD (PP4_25400), benD (PP4_48180).
Step 3: New starting compound: Toluate => cis-1,2-Dihydroxy-4-methylcyclohexa-3,5-diene-1-carboxylate. Toluate + Oxygen + NADH + H+ <=> cis-1,2-Dihydroxy-4-methylcyclohexa-3,5-diene-1-carboxylate + NAD+ (R05290, EC 1.14.12.-). Catalysed by benzoate/toluate 1,2-dioxygenase subunit alpha: benA; benzoate/toluate 1,2-dioxygenase subunit beta: benB; benzoate/toluate 1,2-dioxygenase reductase component: benC.
Step 4: cis-1,2-Dihydroxy-4-methylcyclohexa-3,5-diene-1-carboxylate => 4-Methylcatechol. cis-1,2-Dihydroxy-4-methylcyclohexa-3,5-diene-1-carboxylate + NAD+ <=> 4-Methylcatechol + CO2 + NADH + H+ (R05292, EC 1.3.1.67). Catalysed by dihydroxycyclohexadiene carboxylate dehydrogenase: benD.
Step 5: New starting compound: o-Toluate => 1,2-Dihydroxy-6-methylcyclohexa-3,5-dienecarboxylate. o-Toluate + Oxygen + NADH + H+ <=> 1,2-Dihydroxy-6-methylcyclohexa-3,5-dienecarboxylate + NAD+ (R05428, EC 1.14.12.-). Catalysed by benzoate/toluate 1,2-dioxygenase subunit alpha: benA; benzoate/toluate 1,2-dioxygenase subunit beta: benB; benzoate/toluate 1,2-dioxygenase reductase component: benC.
Step 6: 1,2-Dihydroxy-6-methylcyclohexa-3,5-dienecarboxylate => 2,3-Dihydroxytoluene. 1,2-Dihydroxy-6-methylcyclohexa-3,5-dienecarboxylate + NAD+ <=> 2,3-Dihydroxytoluene + NADH + CO2 + H+ (R05314, EC 1.3.1.68). Catalysed by dihydroxycyclohexadiene carboxylate dehydrogenase: benD.
Step 7: New starting compound: m-Methylbenzoate => 1,6-Dihydroxy-5-methylcyclohexa-2,4-dienecarboxylate. m-Methylbenzoate + NADH + Oxygen + H+ <=> 1,6-Dihydroxy-5-methylcyclohexa-2,4-dienecarboxylate + NAD+ (R05665, EC 1.14.12.-). Catalysed by benzoate/toluate 1,2-dioxygenase subunit alpha: benA; benzoate/toluate 1,2-dioxygenase subunit beta: benB; benzoate/toluate 1,2-dioxygenase reductase component: benC.
Step 8: 1,6-Dihydroxy-5-methylcyclohexa-2,4-dienecarboxylate => 2,3-Dihydroxytoluene. 1,6-Dihydroxy-5-methylcyclohexa-2,4-dienecarboxylate + NAD+ <=> 2,3-Dihydroxytoluene + CO2 + NADH + H+ (R05309, EC 1.3.1.-). Catalysed by dihydroxycyclohexadiene carboxylate dehydrogenase: benD.

[Further reactions]
  2-Hydroxy-2,4-pentadienoate => 4-Hydroxy-2-oxopentanoate. 2-Hydroxy-2,4-pentadienoate + H2O <=> 4-Hydroxy-2-oxopentanoate (R02601, EC 4.2.1.80). Catalysed by 2-oxopent-4-enoate/cis-2-oxohex-4-enoate hydratase: PP4_27260.
  4-Hydroxy-2-oxopentanoate => Pyruvate + Acetaldehyde. Acetaldehyde + Pyruvate <=> 4-Hydroxy-2-oxopentanoate (R00750, EC 4.1.3.39). Catalysed by 4-hydroxy-2-oxovalerate/4-hydroxy-2-oxohexanoate aldolase: mhpE (PP4_27280).
  Acetaldehyde <=> Acetyl-CoA. Acetaldehyde + CoA + NAD+ <=> Acetyl-CoA + NADH + H+ (R00228, EC 1.2.1.10). Catalysed by acetaldehyde/propanal dehydrogenase: mhpF (PP4_27270).
  2-Hydroxy-cis-hex-2,4-dienoate => 4-Hydroxy-2-oxohexanoic acid. 2-Hydroxy-cis-hex-2,4-dienoate + H2O <=> 4-Hydroxy-2-oxohexanoic acid (R05864, EC 4.2.1.132). Catalysed by 2-oxopent-4-enoate/cis-2-oxohex-4-enoate hydratase: PP4_27260.
  4-Hydroxy-2-oxohexanoic acid => Pyruvate + Propanal. Propanal + Pyruvate <=> 4-Hydroxy-2-oxohexanoic acid (R05298, EC 4.1.3.43). Catalysed by 4-hydroxy-2-oxovalerate/4-hydroxy-2-oxohexanoate aldolase: mhpE.
  Propanal <=> Propanoyl-CoA. Propanal + NAD+ + CoA <=> Propanoyl-CoA + NADH + H+ (R09097, EC 1.2.1.87). Catalysed by acetaldehyde/propanal dehydrogenase: mhpF.
  Toluate => cis-1,2-Dihydroxy-4-methylcyclohexa-3,5-diene-1-carboxylate. Toluate + Oxygen + NADPH + H+ <=> cis-1,2-Dihydroxy-4-methylcyclohexa-3,5-diene-1-carboxylate + NADP+ (R05291, EC 1.14.12.-). Catalysed by benzoate/toluate 1,2-dioxygenase subunit alpha: benA; benzoate/toluate 1,2-dioxygenase subunit beta: benB; benzoate/toluate 1,2-dioxygenase reductase component: benC.
  cis-1,2-Dihydroxy-4-methylcyclohexa-3,5-diene-1-carboxylate => 4-Methylcatechol. cis-1,2-Dihydroxy-4-methylcyclohexa-3,5-diene-1-carboxylate + NADP+ <=> 4-Methylcatechol + CO2 + NADPH + H+ (R05293, EC 1.3.1.67). Catalysed by dihydroxycyclohexadiene carboxylate dehydrogenase: benD.

[Modules complete in this genome]
  Benzoate degradation, benzoate => catechol / methylbenzoate => methylcatechol (M00551)
